m9-EX_glc_e:2.48-EX_glcn_e:2.48-EX_fru_e:0.44Context_Model (extrevaro/e-merlin): Fatty acid activation
Organism: Pseudomonas putida KT2440
7 reactions and 2 genes.
The model file names no subsystems; reactions are grouped by the subsystem or pathway that their identifiers have in BiGG, VMH, KEGG or MetaCyc, so a group may be only a fragment of its pathway.

1. Fatty acid  CoA ligase  hexadecanoate (FACOAL160), EC 6.2.1.3
   ATP C10H12N5O13P3 + CoA + Hexadecanoate (n-C16:0) => AMP C10H12N5O7P + Palmitoyl-CoA (n-C16:0CoA) + Diphosphate  (cytosol)
   Genes: PP_4549 or PP_4550

2. Fatty acid  CoA ligase  hexadecenoate (FACOAL161)
   ATP C10H12N5O13P3 + CoA + Hexadecenoate (n-C16:1) => AMP C10H12N5O7P + Hexadecenoyl-CoA (n-C16:1CoA) + Diphosphate  (cytosol)
   Genes: PP_4549 or PP_4550

3. Fatty acid  CoA ligase  octadecanoate (FACOAL180), EC 6.2.1.3
   ATP C10H12N5O13P3 + CoA + Octadecanoate (n-C18:0) => AMP C10H12N5O7P + Diphosphate + Stearoyl-CoA (n-C18:0CoA)  (cytosol)
   Genes: PP_4549 or PP_4550

4. Fatty-acid--CoA ligase (FACOAL1812)
   ATP C10H12N5O13P3 + CoA + Vaccenic acid => AMP C10H12N5O7P + Diphosphate + Vaccenyl coenzyme A  (cytosol)
   Genes: PP_4549 or PP_4550

5. Fatty acid  CoA ligase  octadecenoate (FACOAL181)
   ATP C10H12N5O13P3 + CoA + Octadecenoate (n-C18:1) => AMP C10H12N5O7P + Octadecenoyl-CoA (n-C18:1CoA) + Diphosphate  (cytosol)
   Genes: PP_4549 or PP_4550

6. Linoleic acid:CoA ligase (AMP-forming) (FACOAL1821), EC 6.2.1.3
   ATP C10H12N5O13P3 + CoA + Linoleic acid (all cis C18:2) n-6 => AMP C10H12N5O7P + Linoleic coenzyme A + Diphosphate  (cytosol)
   Genes: PP_4549 or PP_4550

7. Fatty-acid--CoA ligase (octanoate) (FACOAL80), EC 6.2.1.3
   ATP C10H12N5O13P3 + CoA + Octanoate (n-C8:0) => AMP C10H12N5O7P + Octanoyl-CoA (n-C8:0CoA) + Diphosphate  (cytosol)
   Genes: PP_4549 or PP_4550

Genes: PP_4549, PP_4550